One subsystem of Recon4_BRCA (SysBioChalmers/EnzymeConstrained_humanModels), a genome-scale metabolic model of Homo sapiens: 142 reactions and 15 genes.

reaction | equation | compartment | EC | gene rule | PMID
Albumin Protein Assembly | 63 alanine + 27 arginine + 17 asparagine + 36 aspartate + 2436 ATP + 35 cysteine + 62 glutamate + 20 glutamine + 13 glycine + 2436 H2O + 16 histidine + 9 isoleucine + 64 leucine + 60 lysine + 7 methionine + 35 phenylalanine + 24 proline + 28 serine + 29 threonine + 2 tryptophan + 19 tyrosine + 43 valine → 1827 ADP + albumin + 609 AMP + 1827 Pi + 609 PPi | cytosol | - | ALB | 10049700, 10574970, 11389679, 11557028, 11564694, 12824232, 12930836, 14574404, 16288981, 911815
Serpin Peptidase Inhibitor, Clade A (Alpha-1 Antiproteinase, Antitrypsin), Member 3 Protein Assembly | 34 alanine + 16 arginine + 19 asparagine + 25 aspartate + 1692 ATP + 3 cysteine + 29 glutamate + 17 glutamine + 16 glycine + 1692 H2O + 9 histidine + 20 isoleucine + 59 leucine + 26 lysine + 14 methionine + 25 phenylalanine + 16 proline + 30 serine + 29 threonine + 3 tryptophan + 9 tyrosine + 24 valine → 1269 ADP + 423 AMP + antichymotrypsin + 1269 Pi + 423 PPi | cytosol | - | SERPINA3 | 10049700, 10574970, 11389679, 11557028, 11564694, 12824232, 12930836, 14574404, 16288981, 911815
NADH Dehydrogenase (Ubiquinone) 1, AlphaBeta Subcomplex, 1 Protein Assembly | 11 alanine + 9 arginine + asparagine + 8 aspartate + 496 ATP + 2 cysteine + 5 glutamate + 7 glutamine + 6 glycine + 496 H2O + histidine + 4 isoleucine + 20 leucine + 4 lysine + 5 methionine + 3 phenylalanine + 9 proline + 8 serine + 6 threonine + 4 tyrosine + 11 valine → 372 ADP + 124 AMP + apo-[ACP] + 372 Pi + 124 PPi | cytosol | - | NDUFAB1 | 10049700, 10574970, 11389679, 11557028, 11564694, 12824232, 12930836, 14574404, 16288981, 911815
Acp Protein Assembly | 3 alanine + arginine + asparagine + 13 aspartate + 348 ATP + cysteine + 9 glutamate + 3 glutamine + 3 glycine + 348 H2O + histidine + 8 isoleucine + 10 leucine + 7 lysine + 5 methionine + 3 phenylalanine + 5 proline + 3 serine + threonine + 4 tyrosine + 6 valine → 261 ADP + 87 AMP + mitoApo-[ACP] + 261 Pi + 87 PPi | mitochondria | - | NDUFAB1 | 10049700, 10574970, 11389679, 11557028, 11564694, 12824232, 12930836, 14574404, 16288981, 911815
Apo-Cib Protein Assembly | 5 alanine + 4 arginine + asparagine + 4 aspartate + 332 ATP + 8 glutamate + 3 glutamine + 3 glycine + 332 H2O + 4 isoleucine + 12 leucine + 9 lysine + 2 methionine + 4 phenylalanine + 4 proline + 9 serine + 3 threonine + tryptophan + 7 valine → 249 ADP + 83 AMP + apoC1 + 249 Pi + 83 PPi | cytosol | - | APOC1 | 10049700, 10574970, 11389679, 11557028, 11564694, 12824232, 12930836, 14574404, 16288981, 911815
Apo-Cii Protein Assembly | 7 alanine + 2 arginine + asparagine + 4 aspartate + 404 ATP + 8 glutamate + 8 glutamine + 5 glycine + 404 H2O + isoleucine + 15 leucine + 6 lysine + 3 methionine + 4 phenylalanine + 5 proline + 9 serine + 10 threonine + tryptophan + 5 tyrosine + 7 valine → 303 ADP + 101 AMP + apoC2 + 303 Pi + 101 PPi | cytosol | - | APOC2 | 10049700, 10574970, 11389679, 11557028, 11564694, 12824232, 12930836, 14574404, 16288981, 911815
Apo-Ciii Protein Assembly | 15 alanine + 4 arginine + 7 aspartate + 396 ATP + 5 glutamate + 6 glutamine + 3 glycine + 396 H2O + histidine + 11 leucine + 6 lysine + 3 methionine + 4 phenylalanine + 3 proline + 12 serine + 5 threonine + 3 tryptophan + 2 tyrosine + 9 valine → 297 ADP + 99 AMP + apoC3 + 297 Pi + 99 PPi | cytosol | - | APOC3 | 10049700, 10574970, 11389679, 11557028, 11564694, 12824232, 12930836, 14574404, 16288981, 911815
Apo-E Protein Assembly | 39 alanine + 34 arginine + asparagine + 11 aspartate + 1268 ATP + 2 cysteine + 40 glutamate + 32 glutamine + 18 glycine + 1268 H2O + 2 histidine + 2 isoleucine + 41 leucine + 13 lysine + 8 methionine + 4 phenylalanine + 8 proline + 14 serine + 12 threonine + 8 tryptophan + 4 tyrosine + 24 valine → 951 ADP + 317 AMP + apoE + 951 Pi + 317 PPi | cytosol | 4.1.3.6 | APOE | 11741334
Apo-Ai Protein Assembly | 23 alanine + 17 arginine + 5 asparagine + 16 aspartate + 1068 ATP + 30 glutamate + 19 glutamine + 11 glycine + 1068 H2O + 6 histidine + 41 leucine + 22 lysine + 4 methionine + 8 phenylalanine + 10 proline + 16 serine + 12 threonine + 5 tryptophan + 7 tyrosine + 15 valine → 801 ADP + 267 AMP + apoA1 + 801 Pi + 267 PPi | cytosol | 4.1.3.6 | APOA1 | 11741334
Adf Protein Assembly | 8 alanine + 3 asparagine + 7 aspartate + 420 ATP + 5 cysteine + 10 glutamate + 5 glutamine + 5 glycine + 420 H2O + histidine + 4 isoleucine + 6 leucine + 12 lysine + 3 methionine + 9 phenylalanine + 3 proline + 7 serine + 4 threonine + tryptophan + tyrosine + 11 valine → 315 ADP + 105 AMP + 315 Pi + 105 PPi + thioredoxin | cytosol | 3.1.1.13 | TXN | 14702039, 15164053, 16097034, 1874447, 1998498, 2176490, 2785919, 3170595
Mtrx Protein Assembly | 11 alanine + 9 arginine + 4 asparagine + 12 aspartate + 664 ATP + 3 cysteine + 6 glutamate + 10 glutamine + 10 glycine + 664 H2O + 3 histidine + 9 isoleucine + 15 leucine + 11 lysine + 4 methionine + 6 phenylalanine + 12 proline + 8 serine + 12 threonine + 2 tryptophan + 2 tyrosine + 17 valine → 498 ADP + 166 AMP + 498 Pi + 166 PPi + thioredoxin | cytosol | 3.1.1.13 | TXN2 | 10591208, 12032145, 12080052, 15461802, 15489334, 16195549
Glycogenin Protein Assembly | 22 alanine + 12 arginine + 12 asparagine + 26 aspartate + 1400 ATP + 6 cysteine + 15 glutamate + 14 glutamine + 18 glycine + 1400 H2O + 9 histidine + 12 isoleucine + 39 leucine + 18 lysine + 8 methionine + 20 phenylalanine + 15 proline + 31 serine + 25 threonine + 7 tryptophan + 13 tyrosine + 28 valine → 1050 ADP + 350 AMP + glycogenin + 1050 Pi + 350 PPi | cytosol | - | GYG2 or GYG1 | 10395894, 10721716, 15489334, 8602861, 8661012
Alkaline Ceramidase 1 (Acer1) Or Alkaline Ceramidase 3 (Acer3) | H2O + dihydroceramide pool → sphinganine + R Total | endoplasmic reticulum | - | ACER3 or ACER1 | -
Alkaline Ceramidase 2 (Acer2) Or Alkaline Ceramidase 3 (Acer3) | ceramide pool + H2O → sphingosine + R Total | Golgi apparatus | - | ACER3 or ACER2 | -
Boundary reactions, extracellular, both ways: 10-formyl-THF-glu(7); L-dopa; 5-formyl-THF; heptaglutamyl-folate(DHF); heptaglutamyl-folate(THF); aflatoxin B1; ATP; biocytin; cortisol; chondroitin sulfate C (GalNAc6S-GlcA) proteoglycan; chondroitin sulfate D (GlcNAc6S-GlcA2S) proteoglycan; glycogenin G4G7; HCO3-; homoserine; IDP; D-lactate; naphthalene; PE-LD pool; Phytanate; D-proline; prostaglandin F2alpha; PA6; starch structure 1; paclitaxel; vitamin D3; CTP; 4-nitrophenyl-phosphate; lactose-6-phosphate; 3-ketolactose; gamma-glutamyl-beta-cyanoalanine; GM1; UDP-glucose; antitrypsin; haptoglobin; chitobiose; Chenodeoxycholate; malonyl-CoA; eicosanoyl-CoA; maltodecaose; Cyanosulfurous Acid Anion; kinetensin 1-8; D-Alanyl-D-Alanine; Glycyl-Glycine; Glycylsarcosine; Leucyl-Glycine; FMN; 3-hydroxy-L-kynurenine; O-acetylcarnitine; 4-hydroxyphenyllactate; SAM; L-pipecolate; N-acetyl-L-aspartate; 1-Linoleoyl-Cholesterol, Cholesterol-Ester (18:2, Delta 9, 12); 5-aminolevulinate; allantoin; hippurate; P-Cresol; Seryl-Lysyl-Histidine; glycogenin G4G4; 3alpha,7alpha-dihydroxy-5beta-cholestanate; 3alpha,7alpha,12alpha-trihydroxy-5beta-cholestanate; asparagine; aspartate; Glycylleucine; Glycyl-Phenylalanine; pantothenate; citrate; tryptophan; glucosamine; ethanol; sucrose; taurine; 3,5-diiodo-L-tyrosine; selenomethionine; calcitriol; fructose-1,6-bisphosphate; cocaine; 4-S-Glutathionyl-5,6-Dihydroxyindoline; CMP-N-acetylneuraminate; GD2; GD1a; trichloroethene; 4-(n-nitrosomethylamino)-1-(3-pyridyl)-1-butanone; chylomicron; VLDL; HDL; LDL remnant; gamma-tocotrienol; 2-hydroxy-atorvastatin-lactone / ortho-hydroxy-atorvastatin lactone; 3-hydroxy R-ibuprofen; 3-hydroxy S-ibuprofen; 3'-S-hydroxy-pravastatin; 6'-beta-hydroxy-lovastatin lactone form; 6'-exomethylene-lovastatin lactone form; acetaminophen/paracetamol; allopurinol; atorvastatin-lactone; cerivastatin; cyclosporine; fluvastatin; Gliclazide; ibuprofen-R; Losartan; lovastatin lactone form; Midazolam; pravastatin; rosuvastatin; simvastatin dihydroxy acid form; Tacrolimus; retinyl palmitate; carbonate; 12,15,18,21-tetracosatetraenoic acid; ximenic acid; NEFA blood pool in; beta-carotene; 2-acetyl-1-alkyl-sn-glycero-3-phosphocholine; quinonoid dihydrobiopterin.
Boundary reactions, endoplasmic reticulum, both ways: glycophosphatidylinositol-(GPI)-anchored-protein-precursor; [protein]-L-serine.
Boundary reactions, cytosol, both ways: glycolithocholate; sulfotaurolithocholate; (4Z,7Z,10Z,13Z,16Z,19Z)-docosahexaenoyl-CoA; NADP+; pyridoxamine; stearoyl-CoA; thiamin-PPP; (5Z,8Z,11Z,14Z,17Z)-eicosapentaenoyl-CoA; 7alpha,12alpha-dihydroxycholest-4-en-3-one.

Genes: ALB, SERPINA3, NDUFAB1, APOC1, APOC2, APOC3, APOE, APOA1, TXN, TXN2, GYG2, GYG1, ACER3, ACER1, ACER2

Subsystem: Exchange/demand reaction